Transport  Nuclear in Saccharomyces cerevisiae S288C
Subsystem of OptFlux repository model iMM904, a genome-scale metabolic model of Saccharomyces cerevisiae S288C. It holds 28 reactions.

1. acetyl CoA transport nuclear
   Acetyl CoA [cytosol] ⇌ Acetyl CoA [nucleus]

2. 2 oxoglutarate nuclear transport via proton symport
   2 Oxoglutarate [cytosol] + H [cytosol] ⇌ 2 Oxoglutarate [nucleus] + H [nucleus]

3. AMP transport via diffusion cytosol to nucleus
   AMP [nucleus] ⇌ AMP [cytosol]

4. N carbomoyl L aspartate transport diffusion
   N Carbamoyl L aspartate [nucleus] ⇌ N Carbamoyl L aspartate [cytosol]

5. carbamoyl phosphate nuclear transport via diffusion
   Carbamoyl phosphate [cytosol] ⇌ Carbamoyl phosphate [nucleus]

6. CDP nuclear transport
   CDP [cytosol] ⇌ CDP [nucleus]

7. CO2 nuclear transport via diffusion
   CO2 [nucleus] ⇌ CO2 [cytosol]

8. coenzyme A transport nuclear
   CoA [cytosol] ⇌ CoA [nucleus]

9. DADP nuclear transport
   dADP [cytosol] ⇌ dADP [nucleus]

10. dCDP nuclear transport
   dCDP [cytosol] ⇌ dCDP [nucleus]

11. dGDP nuclear transport
   dGDP [cytosol] ⇌ dGDP [nucleus]

12. dUMP nuclear transport
   dUMP [cytosol] ⇌ dUMP [nucleus]

13. GDP nuclear transport
   GDP [cytosol] ⇌ GDP [nucleus]

14. glutamine nuclear transport via proton symport
   L Glutamine [cytosol] + H [cytosol] ⇌ L Glutamine [nucleus] + H [nucleus]

15. glutamate nuclear transport via proton symport
   L Glutamate [cytosol] + H [cytosol] ⇌ L Glutamate [nucleus] + H [nucleus]

16. hydrogen peroxide nuclear transport
   Hydrogen peroxide [cytosol] ⇌ Hydrogen peroxide [nucleus]

17. H2O transport nuclear
   H2O [nucleus] ⇌ H2O [cytosol]

18. bicarbonate nuclear transport via diffusion
   Bicarbonate [cytosol] ⇌ Bicarbonate [nucleus]

19. 1D myo Inositol 1 4 5 trisphosphate nuclear transport via diffusion
   1D myo Inositol 1 4 5 trisphosphate [cytosol] ⇌ 1D myo Inositol 1 4 5 trisphosphate [nucleus]

20. inositol hexakisphosphate nuclear transport diffusion
   myo Inositol hexakisphosphate [cytosol] ⇌ myo Inositol hexakisphosphate [nucleus]

21. NAD transport nuclear through pores
   NAD+ [nucleus] ⇌ NAD+ [cytosol]

22. ammonia nuclear transport
   Ammonium [cytosol] ⇌ Ammonium [nucleus]

23. phosphate nuclear transport via proton symport
   H [cytosol] + Phosphate [cytosol] ⇌ H [nucleus] + Phosphate [nucleus]

24. phosphatidyl 1D myo insoitol nuclear transport yeast specific
   phosphatidyl 1D myo inositol yeast specific [cytosol] ⇌ phosphatidyl 1D myo inositol yeast specific [nucleus]

25. phosphatidyl 1D myo 4 inositol nuclear transport yeast specific
   phosphatidyl 1D myo 4 inositol yeast specific [cytosol] ⇌ phosphatidyl 1D myo 4 inositol yeast specific [nucleus]

26. UMP nuclear transport
   UMP [cytosol] ⇌ UMP [nucleus]

27. aspartate nuclear transport via proton symport
   L Aspartate [cytosol] + H [cytosol] ⇌ L Aspartate [nucleus] + H [nucleus]

28. L aspartate nuclear transport via diffusion
   L Aspartate [nucleus] ⇌ L Aspartate [cytosol]